Pathway: Citrate cycle (TCA cycle) - Lactococcus lactis subsp. cremoris A76
KEGG pathway llr00020
Organism: Lactococcus lactis subsp. cremoris A76 (Prokaryotes > Bacteria > Bacilli > Lactococcus)
The steps and any description are KEGG's general ones. This genome's genes are matched to them by orthology.
Class: Metabolism > Carbohydrate metabolism

Citrate cycle, first carbon oxidation, oxaloacetate => 2-oxoglutarate (module M00010, complete in this genome):
1) Oxaloacetate + Acetyl-CoA <=> Citrate. Citrate + CoA <=> Acetyl-CoA + H2O + Oxaloacetate (R00351, EC 2.3.3.1, 2.3.3.5). Catalysed by citrate synthase: llh_9625.
2) Citrate <=> Isocitrate. Citrate <=> cis-Aconitate + H2O (R01325, EC 4.2.1.3). Catalysed by aconitate hydratase: llh_9620. Then: Isocitrate <=> cis-Aconitate + H2O (R01900, EC 4.2.1.3). Catalysed by aconitate hydratase: llh_9620. Alternatively: Citrate <=> Isocitrate (R01324, EC 4.2.1.3). Catalysed by aconitate hydratase: llh_9620.
3) Isocitrate => 2-Oxoglutarate. Isocitrate + NADP+ <=> Oxalosuccinate + NADPH + H+ (R01899, EC 1.1.1.42). Catalysed by isocitrate dehydrogenase: llh_9610. Then: Oxalosuccinate <=> 2-Oxoglutarate + CO2 (R00268, EC 1.1.1.42). Catalysed by isocitrate dehydrogenase: llh_9610. Alternatively: Isocitrate + NADP+ <=> 2-Oxoglutarate + CO2 + NADPH + H+ (R00267, EC 1.1.1.42). Catalysed by isocitrate dehydrogenase: llh_9610.

Pyruvate oxidation, pyruvate => acetyl-CoA (module M00307, complete in this genome):
1) Pyruvate + Thiamin diphosphate => 2-(alpha-Hydroxyethyl)thiamine diphosphate. Pyruvate + Thiamin diphosphate <=> 2-(alpha-Hydroxyethyl)thiamine diphosphate + CO2 (R00014, EC 1.2.4.1). Catalysed by pyruvate dehydrogenase E1 component subunit alpha: llh_0210; pyruvate dehydrogenase E1 component subunit beta: llh_0205.
2) 2-(alpha-Hydroxyethyl)thiamine diphosphate + Enzyme N6-(lipoyl)lysine <=> [Dihydrolipoyllysine-residue acetyltransferase] S-acetyldihydrolipoyllysine + Thiamin diphosphate (R03270, EC 1.2.4.1). Catalysed by pyruvate dehydrogenase E1 component subunit alpha: llh_0210; pyruvate dehydrogenase E1 component subunit beta: llh_0205.
3) [Dihydrolipoyllysine-residue acetyltransferase] S-acetyldihydrolipoyllysine <=> Acetyl-CoA + Enzyme N6-(dihydrolipoyl)lysine. Acetyl-CoA + Enzyme N6-(dihydrolipoyl)lysine <=> CoA + [Dihydrolipoyllysine-residue acetyltransferase] S-acetyldihydrolipoyllysine (R02569, EC 2.3.1.12). Catalysed by pyruvate dehydrogenase E2 component (dihydrolipoyllysine-residue acetyltransferase): llh_0200.
Alternative to steps 1-3: Pyruvate => Acetyl-CoA. Pyruvate + CoA + NAD+ <=> Acetyl-CoA + CO2 + NADH + H+ (R00209, EC 1.2.1.104). Catalysed by pyruvate dehydrogenase E1 component subunit alpha: llh_0210; pyruvate dehydrogenase E1 component subunit beta: llh_0205; dihydrolipoyl dehydrogenase: llh_0195; pyruvate dehydrogenase E2 component (dihydrolipoyllysine-residue acetyltransferase): llh_0200. Alternatively: 2 Reduced ferredoxin + Acetyl-CoA + CO2 + 2 H+ <=> 2 Oxidized ferredoxin + Pyruvate + CoA (R01196, EC 1.2.7.1). Catalysed by pyruvate-ferredoxin/flavodoxin oxidoreductase: llh_2480. Alternatively: Pyruvate + CoA + Oxidized flavodoxin <=> Acetyl-CoA + CO2 + Reduced flavodoxin (R10866, EC 1.2.8.1). Catalysed by pyruvate-ferredoxin/flavodoxin oxidoreductase: llh_2480.
4) Enzyme N6-(dihydrolipoyl)lysine <=> Enzyme N6-(lipoyl)lysine. Enzyme N6-(dihydrolipoyl)lysine + NAD+ <=> Enzyme N6-(lipoyl)lysine + NADH + H+ (R07618, EC 1.8.1.4). Catalysed by dihydrolipoyl dehydrogenase: llh_0195.

Further reactions:
Pyruvate => Oxaloacetate. ATP + Pyruvate + HCO3- <=> ADP + Orthophosphate + Oxaloacetate (R00344, EC 6.4.1.1). Catalysed by pyruvate carboxylase: llh_9640.

Modules complete in this genome:
Citrate cycle, first carbon oxidation, oxaloacetate => 2-oxoglutarate (M00010)
Pyruvate oxidation, pyruvate => acetyl-CoA (M00307)
